inulin degradation in an organism or community that the file does not name
Subsystem of MGYG000313469.gff (ParkinsonLab/ChickenGIT_modeling), a genome-scale metabolic model of an organism or community that the file does not name. It holds 5 reactions and 2 genes.

- H2O + Melitose -> D-Fructose + Melibiose in the cytosol. Raffinose fructohydrolase (EC 3.2.1.26), encoded by MGYG000313469_46_9107_7704 or MGYG000313469_8_11589_13007.
- H2O + Stachyose -> D-Fructose + Manninotriose in the cytosol. Stachyose fructohydrolase (EC 3.2.1.26), encoded by MGYG000313469_46_9107_7704 or MGYG000313469_8_11589_13007.
- H2O + 6-Phosphosucrose -> D-glucose-6-phosphate + D-Fructose in the cytosol. Sucrose 6-phosphate fructohydrolase (EC 3.2.1.26), encoded by MGYG000313469_46_9107_7704 or MGYG000313469_8_11589_13007.
- H2O + Sucrose -> ALPHA-D-GLUCOSE + FRUCTOSE in the cytosol. sucrose alpha-glucohydrolase (EC 3.2.1.26, 3.2.1.48), encoded by MGYG000313469_46_9107_7704 or MGYG000313469_8_11589_13007.
- H2O + 6-Phosphosucrose -> FRUCTOSE + 6-O-phosphonato-alpha-D-glucopyranose in the cytosol. R06102 (EC 3.2.1.26), encoded by MGYG000313469_46_9107_7704 or MGYG000313469_8_11589_13007.

Genes: MGYG000313469_46_9107_7704, MGYG000313469_8_11589_13007